One subsystem of lane122s000538_bin.1.p (franciscozorrilla/soil_auxo), a genome-scale metabolic model of an organism or community that the file does not name: 7 reactions and 9 genes.
The model file names no subsystems; reactions are grouped by the subsystem or pathway that their identifiers have in BiGG, VMH, KEGG or MetaCyc, so a group may be only a fragment of its pathway.

- Isocitrate → Glyoxylate + Succinate in the cytosol. Isocitrate lyase (EC 4.1.3.1), encoded by NODE_7_length_321939_cov_138_939334_201.
- Acetyl-CoA + Glyoxylate + H2O → CoA + H+ + L-Malate in the cytosol. Malate synthase (EC 2.3.3.9), encoded by NODE_7_length_321939_cov_138_939334_202.
- L-Malate + NAD+ → CO2 + NADH + Pyruvate in the cytosol. Malic enzyme (NAD) (EC 1.1.1.38, 1.1.1.39), encoded by NODE_11_length_181857_cov_154_540742_49 or NODE_5_length_388654_cov_122_956783_344.
- L-Malate + NADP+ → CO2 + NADPH + Pyruvate in the cytosol. Malic enzyme (NADP) (EC 1.1.1.40), encoded by NODE_11_length_181857_cov_154_540742_49 or NODE_2_length_545538_cov_121_087421_387.
- H2O + Diphosphate → H+ + 2 Phosphate in the cytosol. Inorganic diphosphatase (EC 3.6.1.1), encoded by NODE_2_length_545538_cov_121_087421_394 or NODE_3_length_501519_cov_136_749281_178 or NODE_4_length_420263_cov_110_435583_399.
- H2O + Inorganic triphosphate → H+ + Phosphate + Diphosphate in the cytosol. Inorganic triphosphatase (EC 3.6.1.25), encoded by NODE_3_length_501519_cov_136_749281_178.
- ATP + Oxaloacetate → ADP + CO2 + Phosphoenolpyruvate in the cytosol. Phosphoenolpyruvate carboxykinase (EC 4.1.1.49), encoded by NODE_23_length_42560_cov_157_454205_12.

Subsystem: Anaplerotic Reactions